Cardiolipin Biosynthesis CL(18:0/18:4(6Z,9Z,12Z,15Z)/20:5(5Z,8Z,11Z,14Z,17Z)/20:3(11Z,14Z,17Z)) (SMP0212933)

Organism: Homo sapiens
Category: Metabolite Pathway / Metabolic

Summary:
Cardiolipin (CL) is an important component of the inner mitochondrial membrane where it constitutes about 20% of the total lipid composition. It is essential for the optimal function of numerous enzymes that are involved in mitochondrial energy metabolism (Wikipedia). Cardiolipin biosynthesis occurs mainly in the mitochondria, but there also exists an alternative synthesis route for CDP-diacylglycerol that takes place in the endoplasmic reticulum. This second route may supplement this pathway. All membrane-localized enzymes are coloured dark green in the image. First, dihydroxyacetone phosphate (or glycerone phosphate) from glycolysis is used by the cytosolic enzyme glycerol-3-phosphate dehydrogenase [NAD(+)] to synthesize sn-glycerol 3-phosphate. Second, the mitochondrial outer membrane enzyme glycerol-3-phosphate acyltransferase esterifies an acyl-group to the sn-1 position of sn-glycerol 3-phosphate to form 1-acyl-sn-glycerol 3-phosphate (lysophosphatidic acid or LPA). Third, the enzyme 1-acyl-sn-glycerol-3-phosphate acyltransferase converts LPA into phosphatidic acid (PA or 1,2-diacyl-sn-glycerol 3-phosphate) by esterifying an acyl-group to the sn-2 position of the glycerol backbone. PA is then transferred to the inner mitochondrial membrane to continue cardiolipin synthesis. Fourth, magnesium-dependent phosphatidate cytidylyltransferase catalyzes the conversion of PA into CDP-diacylglycerol. Fifth, CDP-diacylglycerol--glycerol-3-phosphate 3-phosphatidyltransferase synthesizes phosphatidylglycerophosphate (PGP). Sixth, phosphatidylglycerophosphatase and protein-tyrosine phosphatase dephosphorylates PGP to form phosphatidylglycerol (PG). Last, cardiolipin synthase catalyzes the synthesis of cardiolipin by transferring a phosphatidyl group from a second CDP-diacylglycerol to PG. It requires a divalent metal cation cofactor.

Proteins:
Glycerol-3-phosphate dehydrogenase [NAD(+)], cytoplasmic (GPD1, P21695); 1-Acyl-sn-glycerol-3-phosphate acyltransferase epsilon (AGPAT5, Q9NUQ2); Phosphatidate cytidylyltransferase 2 (CDS2, O95674); CDP-diacylglycerol--glycerol-3-phosphate 3-phosphatidyltransferase, mitochondrial (PGS1, Q32NB8); Phosphatidylglycerophosphatase and protein-tyrosine phosphatase 1 (PTPMT1, Q8WUK0); Cardiolipin synthase (CRLS1, Q9UJA2); Glycerol-3-phosphate acyltransferase

Genes in the diagram:
GPAM

Metabolites:
Coenzyme A; Cytidine monophosphate; Cytidine triphosphate; Dihydroxyacetone phosphate; Glycerol 3-phosphate; Heptadecanoyl-CoA; Hydrogen Ion; LysoPA(18:0/0:0); NAD; NADH; PA(18:0/18:4(6Z,9Z,12Z,15Z)); PG(16:0/16:0); Phosphate; Pyrophosphate; Stearidonoyl-CoA; Water

Reactions among these elements:
1. Dihydroxyacetone phosphate + NADH => Glycerol 3-phosphate + NAD; catalysed by Glycerol-3-phosphate dehydrogenase [NAD(+)], cytoplasmic (GPD1)
2. LysoPA(18:0/0:0) + Stearidonoyl-CoA => Coenzyme A + PA(18:0/18:4(6Z,9Z,12Z,15Z)); catalysed by 1-Acyl-sn-glycerol-3-phosphate acyltransferase epsilon

References:
PMID 16678169, PMID 21173190, PMID 22409430, PMID 18238778, PMID 24549054, PMID 7772607, PMID 14702039, PMID 17974005